sucrose degradation in Arabidopsis thaliana
Subsystem of Arnold2014_WT_cold_Loopless_tpt1 (HAHerrmann/FluxSamplingCol0Fum2), a genome-scale metabolic model of Arabidopsis thaliana. It holds 3 reactions and 10 genes.

1. Suc synthase, EC 2.4.1.13
   Sucrose + Uridine diphosphate => UDP-Glucose + Fructose  (cytosol)
   Genes: 4*(SUS1 or SUS2 or SUS4) Closed in the default model.

2. Fructokinase, EC 2.7.1.4
   Adenosine triphosphate + Fructose => Adenosine diphosphate + Fructose 6-phosphate + H+, proton  (cytosol)
   Genes: FLN1 or HXK2 or AT2G31390 or AT3G59480 Closed in the default model.

3. Fructofuranosidase, EC 3.2.1.26
   Sucrose + H2O, water => Fructose + Glucose  (cytosol)
   Genes: CINV1 or CINV2 Closed in the default model.